184870.0 (lanl/friendlyNets): Glycerophospholipid metabolism
Organism: Varibaculum cambriense
6 reactions and 7 genes.
The model file names no subsystems; reactions are grouped by the subsystem or pathway that their identifiers have in BiGG, VMH, KEGG or MetaCyc, so a group may be only a fragment of its pathway.

reaction | equation | compartment | EC | gene rule | PMID
rxn00758_c0: sn-Glycero-3-phosphocholine glycerophosphohydrolase | Glycerophosphocholine + H2O → Choline + H+ + Glycerol-3-phosphate | cytosol | 3.1.4.2, 3.1.4.46 | WP_101930540.1 or WP_101929621.1 | -
rxn00612_c0: sn-Glycerol-3-phosphate:NADP+ 2-oxidoreductase | NADP + Glycerol-3-phosphate ⇌ NADPH + H+ + Glycerone-phosphate | cytosol | 1.1.1.94 | WP_101929375.1 or WP_101929759.1 or WP_101929991.1 | -
rxn00611_c0: sn-Glycerol-3-phosphate:NAD+ 2-oxidoreductase | NAD + Glycerol-3-phosphate ⇌ NADH + H+ + Glycerone-phosphate | cytosol | 1.1.1.8, 1.1.1.94 | WP_101929375.1 or WP_101929759.1 or WP_101929991.1 | -
rxn00616_c0: sn-Glycerol-3-phosphate:(acceptor) 2-oxidoreductase | FAD + H+ + Glycerol-3-phosphate ⇌ Glycerone-phosphate + FADH2 | cytosol | 1.1.5.3, 1.1.99.5 | WP_101929259.1 or WP_101929258.1 | -
rxn00621_c0: CTP:sn-glycerol-3-phosphate cytidylyltransferase | CTP + Glycerol-3-phosphate → PPi + CDPglycerol | cytosol | 2.7.7.39 | - | -
rxn01073_c0: sn-Glycero-3-phosphoethanolamine glycerophosphohydrolase | H2O + Glycerophosphoethanolamine → Aminoethanol + H+ + Glycerol-3-phosphate | cytosol | 3.1.4.2, 3.1.4.46 | WP_101930540.1 or WP_101929621.1 | -

Genes: WP_101929375.1, WP_101929759.1, WP_101929991.1, WP_101930540.1, WP_101929621.1, WP_101929259.1, WP_101929258.1